blankName (bioengtaltech/eciYali5-GEM): N-Glycan biosynthesis
Organism: Yarrowia lipolytica CLIB122
10 reactions and 10 genes.

- beta-D-mannosyldiacetylchitobiosyldiphosphodolichol [Golgi] + GDP-alpha-D-mannose [Golgi] + 1.81845 prot_Q6CHQ0 [cytoplasm] -> alpha-D-mannosyl-beta-D-mannosyldiacetylchitobiosyldiphosphodolichol_C38H68N2O27P2(C5H8)n [Golgi] + GDP [Golgi] + H+_p+1 [Golgi]. alpha 1,2-mannosyltransferase, encoded by YALI0A06589g.
- beta-D-mannosyldiacetylchitobiosyldiphosphodolichol [Golgi] + GDP-alpha-D-mannose [Golgi] + 0.174016 prot_Q6CG17 [cytoplasm] -> alpha-D-mannosyl-beta-D-mannosyldiacetylchitobiosyldiphosphodolichol_C38H68N2O27P2(C5H8)n [Golgi] + GDP [Golgi] + H+_p+1 [Golgi]. alpha 1,2-mannosyltransferase, encoded by YALI0B01672g.
- beta-D-mannosyldiacetylchitobiosyldiphosphodolichol [Golgi] + GDP-alpha-D-mannose [Golgi] + 12.4342 prot_Q6C7C7 [cytoplasm] -> alpha-D-mannosyl-beta-D-mannosyldiacetylchitobiosyldiphosphodolichol_C38H68N2O27P2(C5H8)n [Golgi] + GDP [Golgi] + H+_p+1 [Golgi]. alpha 1,2-mannosyltransferase, encoded by YALI0E01892g.
- beta-D-mannosyldiacetylchitobiosyldiphosphodolichol [Golgi] + GDP-alpha-D-mannose [Golgi] + 5.74658 prot_Q6C0C8 [cytoplasm] -> alpha-D-mannosyl-beta-D-mannosyldiacetylchitobiosyldiphosphodolichol_C38H68N2O27P2(C5H8)n [Golgi] + GDP [Golgi] + H+_p+1 [Golgi]. alpha 1,2-mannosyltransferase, encoded by YALI0F25817g.
- GDP-alpha-D-mannose + N,N'-diacetylchitobiosyldiphosphodolichol + 5.82277 prot_Q6C3K2 -> GDP + beta-D-mannosyldiacetylchitobiosyldiphosphodolichol in the cytoplasm. beta-1,4 mannosyltransferase, encoded by YALI0E34133g.
- CTP + dolichol + 15.8818 prot_Q6C5D6 -> H+_p+1 + CDP + dolichyl phosphate_C20H37O4P(C5H8)n in the cytoplasm. dolichol kinase, encoded by YALI0E18942g.
- GDP-alpha-D-mannose [cytoplasm] + dolichyl phosphate_C20H37O4P(C5H8)n [cytoplasm] + 0.0947579 prot_Q6CA34 [cytoplasm] -> GDP [cytoplasm] + dolichyl D-mannosyl phosphate_C26H47O9P(C5H8)n [endoplasmic reticulum]. dolichyl-phosphate D-mannosyltransferase, encoded by YALI0D06281g.
- dolichyl D-mannosyl phosphate_C26H47O9P(C5H8)n [endoplasmic reticulum] + 1.69557 prot_Q6CAY4 [cytoplasm] -> H+_p+1 [endoplasmic reticulum] + dolichyl phosphate_C20H37O4P(C5H8)n [endoplasmic reticulum] + mannan [endoplasmic reticulum]. dolichyl-phosphate-mannose--protein mannosyltransferase, encoded by YALI0C23364g.
- dolichyl D-mannosyl phosphate_C26H47O9P(C5H8)n [endoplasmic reticulum] + 1.7007 prot_Q6C6V5 [cytoplasm] -> H+_p+1 [endoplasmic reticulum] + dolichyl phosphate_C20H37O4P(C5H8)n [endoplasmic reticulum] + mannan [endoplasmic reticulum]. dolichyl-phosphate-mannose--protein mannosyltransferase, encoded by YALI0E05929g.
- dolichyl D-mannosyl phosphate_C26H47O9P(C5H8)n [endoplasmic reticulum] + 1.86326 prot_Q6C5U6 [cytoplasm] -> H+_p+1 [endoplasmic reticulum] + dolichyl phosphate_C20H37O4P(C5H8)n [endoplasmic reticulum] + mannan [endoplasmic reticulum]. dolichyl-phosphate-mannose--protein mannosyltransferase, encoded by YALI0E15081g.

Genes: YALI0A06589g, YALI0B01672g, YALI0E01892g, YALI0F25817g, YALI0E34133g, YALI0E18942g, YALI0D06281g, YALI0C23364g, YALI0E05929g, YALI0E15081g